SRR9219977.asm1 (Gibbons-Lab/2021_microbiome_course_data): Sulfur metabolism
Organism: an organism or community that the file does not name
3 reactions.
The model file names no subsystems; reactions are grouped by the subsystem or pathway that their identifiers have in BiGG, VMH, KEGG or MetaCyc, so a group may be only a fragment of its pathway.

- Aminoacetaldehyde + H2O + NAD+ ⇌ Glycine + 2 H+ + NADH in the cytosol. Aminoacetaldehyde oxidation, no gene assigned.
- Methanethiol + 3 H2O + 3 NADP+ ⇌ 4 H+ + Methanesulfonate + 3 NADPH in the cytosol. Metanesulfonate reductase  NADPH2 (EC 1.8.2.2), no gene assigned.
- 2 H+ + Adenosine 3',5'-bisphosphate + Sulfate ⇌ H2O + 3'-Phosphoadenylyl sulfate in the cytosol. PAPSSH (EC 3.6.2.2), no gene assigned.